Cardiolipin Biosynthesis CL(18:1(11Z)/18:1(11Z)/18:2(9Z,12Z)/16:1(9Z)) (SMP0094027, PW095048)

Organism: Rattus norvegicus
Category: Metabolic

Summary:
Cardiolipin (CL) is an important component of the inner mitochondrial membrane where it constitutes about 20% of the total lipid composition. It is essential for the optimal function of numerous enzymes that are involved in mitochondrial energy metabolism (Wikipedia). Cardiolipin biosynthesis occurs mainly in the mitochondria, but there also exists an alternative synthesis route for CDP-diacylglycerol that takes place in the endoplasmic reticulum. This second route may supplement this pathway. All membrane-localized enzymes are coloured dark green in the image. First, dihydroxyacetone phosphate (or glycerone phosphate) from glycolysis is used by the cytosolic enzyme glycerol-3-phosphate dehydrogenase [NAD(+)] to synthesize sn-glycerol 3-phosphate. Second, the mitochondrial outer membrane enzyme glycerol-3-phosphate acyltransferase esterifies an acyl-group to the sn-1 position of sn-glycerol 3-phosphate to form 1-acyl-sn-glycerol 3-phosphate (lysophosphatidic acid or LPA). Third, the enzyme 1-acyl-sn-glycerol-3-phosphate acyltransferase converts LPA into phosphatidic acid (PA or 1,2-diacyl-sn-glycerol 3-phosphate) by esterifying an acyl-group to the sn-2 position of the glycerol backbone. PA is then transferred to the inner mitochondrial membrane to continue cardiolipin synthesis. Fourth, magnesium-dependent phosphatidate cytidylyltransferase catalyzes the conversion of PA into CDP-diacylglycerol. Fifth, CDP-diacylglycerol--glycerol-3-phosphate 3-phosphatidyltransferase synthesizes phosphatidylglycerophosphate (PGP). Sixth, phosphatidylglycerophosphatase and protein-tyrosine phosphatase dephosphorylates PGP to form phosphatidylglycerol (PG). Last, cardiolipin synthase catalyzes the synthesis of cardiolipin by transferring a phosphatidyl group from a second CDP-diacylglycerol to PG. It requires a divalent metal cation cofactor.

Proteins:
Phosphatidate cytidylyltransferase (Cds2, G3V8W2); Phosphatidylglycerophosphatase and protein-tyrosine phosphatase 1 (Ptpmt1, G3V7B6); CDP-diacylglycerol--glycerol-3-phosphate 3-phosphatidyltransferase (Pgs1, D4A5W8); Cardiolipin synthase (CMP-forming) (Crls1, Q5U2V5); Glycerol-3-phosphate dehydrogenase [NAD(+)] (Gpd1l, D3ZAP9); Glycerol-3-phosphate acyltransferase 2, mitochondrial (Gpat2, D3ZI76); 1-acylglycerol-3-phosphate O-acyltransferase 1

Metabolites:
CDP-DG(18:1(11Z)/18:1(11Z)); CDP-DG(18:2(9Z,12Z)/16:1(9Z)); CL(18:1(11Z)/18:1(11Z)/18:2(9Z,12Z)/16:1(9Z)); Coenzyme A; Cytidine monophosphate; Cytidine triphosphate; Dihydroxyacetone phosphate; Glycerol 3-phosphate; Hydrogen Ion; LPA(18:1(11Z)/0:0); NAD; NADH; PA(18:1(11Z)/18:1(11Z)); PG(18:1(11Z)/18:1(11Z)); PGP(18:1(11Z)/18:1(11Z)); Phosphate; Pyrophosphate; Water; cis-Vaccenoyl-CoA

Steps:
1. NADH + Dihydroxyacetone phosphate + Hydrogen Ion => NAD + Glycerol 3-phosphate; enzyme: Glycerol-3-phosphate dehydrogenase [NAD(+)], cytoplasmic (Gpd1l)
2. Glycerol 3-phosphate + cis-Vaccenoyl-CoA => Coenzyme A + LPA(18:1(11Z)/0:0); enzyme: Glycerol-3-phosphate acyltransferase 2, mitochondrial (Gpat2)
3. LPA(18:1(11Z)/0:0) + cis-Vaccenoyl-CoA => Coenzyme A + PA(18:1(11Z)/18:1(11Z)); enzyme: 1-acylglycerol-3-phosphate O-acyltransferase 1
4. Transport: PA(18:1(11Z)/18:1(11Z)) [Mitochondrial Outer Membrane] => PA(18:1(11Z)/18:1(11Z)) [Mitochondrial Inner Membrane]
5. Cytidine triphosphate + PA(18:1(11Z)/18:1(11Z)) => Pyrophosphate + CDP-DG(18:1(11Z)/18:1(11Z)); enzyme: Phosphatidate cytidylyltransferase (Cds2); EC 2.7.7.41
6. CDP-DG(18:1(11Z)/18:1(11Z)) + Glycerol 3-phosphate => Cytidine monophosphate + PGP(18:1(11Z)/18:1(11Z)); enzyme: CDP-diacylglycerol--glycerol-3-phosphate 3-phosphatidyltransferase (Pgs1); EC 2.7.8.5
7. Water + PGP(18:1(11Z)/18:1(11Z)) => Phosphate + PG(18:1(11Z)/18:1(11Z)); enzyme: Phosphatidylglycerophosphatase and protein-tyrosine phosphatase 1 (Ptpmt1)
8. CDP-DG(18:2(9Z,12Z)/16:1(9Z)) + PG(18:1(11Z)/18:1(11Z)) => Cytidine monophosphate + CL(18:1(11Z)/18:1(11Z)/18:2(9Z,12Z)/16:1(9Z)); enzyme: Cardiolipin synthase (CMP-forming) (Crls1)

Linked pathways:
Glycolysis via Dihydroxyacetone phosphate